AGORA2 Salmonella enterica subsp enterica serovar Enteritidis str CVM 81 2490: Pyrimidine catabolism
Organism: Salmonella enterica subsp enterica serovar Enteritidis str CVM 81 2490
12 reactions and 9 genes.

1. Cytosine Deaminase, EC 3.5.4.1
   cytosine + H2O + H+ => Ammonium + uracil  (cytosol)
   Genes: SEEE2490_RS32620
   Rhea 20608; KEGG R00974; MetaNetX MNXR96927

2. Pyrimidine-Nucleoside Phosphorylase (Uracil), EC 2.4.2.2, 2.4.2.3
   phosphate + Uridine <=> alpha-D-Ribose 1-phosphate + uracil  (cytosol)
   Genes: SEEE2490_RS24690
   Rhea 24391; KEGG R01876; MetaNetX MNXR103377

3. DUTP Diphosphatase, EC 3.6.1.-, 3.6.1.23, 3.6.1.9
   dUTP + H2O => dUMP + H+ + Diphosphate  (cytosol)
   Genes: SEEE2490_RS40745
   Rhea 10251; KEGG R02100; MetaNetX MNXR97822

4. 5-Nucleotidase (dUMP), EC 3.1.3.5, 3.1.3.89
   dUMP + H2O => Deoxyuridine + phosphate  (cytosol)
   Genes: (SEEE2490_RS40285 or SEEE2490_RS43640 or SEEE2490_RS31455) or SEEE2490_RS44410
   Rhea 29358; KEGG R02102; MetaNetX MNXR102028

5. 5-Methylcytosine aminohydrolase, EC 3.5.4.1
   5-Methylcytosine + H2O + H+ => Ammonium + Thymine  (cytosol)
   Genes: SEEE2490_RS32620
   MetaNetX MNXR83288

6. Thymidine Phosphorylase, EC 2.4.2.2, 2.4.2.4
   phosphate + Thymidine <=> 2-Deoxy-D-ribose 1-phosphate + Thymine  (cytosol)
   Genes: SEEE2490_RS39985
   KEGG R01570; MetaNetX MNXR104887

7. 5-Nucleotidase (UMP), EC 3.1.3.5
   H2O + UMP => phosphate + Uridine  (cytosol)
   Genes: SEEE2490_RS31455 or SEEE2490_RS40285 or SEEE2490_RS43640
   Rhea 29362; KEGG R00963; MetaNetX MNXR102032

8. 5-Nucleotidase (dCMP), EC 3.1.3.5, 3.1.3.89
   dCMP + H2O => Deoxycytidine + phosphate  (cytosol)
   Genes: SEEE2490_RS31455 or SEEE2490_RS43640 or SEEE2490_RS40285
   Rhea 29366; KEGG R01664; MetaNetX MNXR102033

9. Deoxycytidine Deaminase, EC 3.5.4.5
   Deoxycytidine + H2O + H+ => Deoxyuridine + Ammonium  (cytosol)
   Genes: SEEE2490_RS38385
   Rhea 13436; KEGG R02485; MetaNetX MNXR97207

10. 5-Nucleotidase (CMP), EC 3.1.3.5, 3.1.3.91
   CMP + H2O => Cytidine + phosphate  (cytosol)
   Genes: SEEE2490_RS31455 or SEEE2490_RS43640 or SEEE2490_RS40285
   Rhea 29370; KEGG R00511; MetaNetX MNXR102034

11. Cytidine Deaminase, EC 3.5.4.5
   Cytidine + H2O + H+ => Ammonium + Uridine  (cytosol)
   Genes: SEEE2490_RS38385
   Rhea 16072; KEGG R01878; MetaNetX MNXR97039

12. 5-Nucleotidase (dTMP), EC 3.1.3.35, 3.1.3.5, 3.1.3.89
   dTMP + H2O => phosphate + Thymidine  (cytosol)
   Genes: SEEE2490_RS31455 or SEEE2490_RS43640 or SEEE2490_RS40285
   Rhea 11083; KEGG R01569; MetaNetX MNXR102035

Genes: SEEE2490_RS32620, SEEE2490_RS38385, SEEE2490_RS40745, SEEE2490_RS40285, SEEE2490_RS43640, SEEE2490_RS31455, SEEE2490_RS44410, SEEE2490_RS24690, SEEE2490_RS39985